400673.7 (emmamglass/PATHGENN): Amino sugar and nucleotide sugar metabolism
Organism: Legionella pneumophila str. Corby
18 reactions and 21 genes.
The model file names no subsystems; reactions are grouped by the subsystem or pathway that their identifiers have in BiGG, VMH, KEGG or MetaCyc, so a group may be only a fragment of its pathway.
Gene identifiers with a prefix, such as mfun:GXM21_11515, appear to be sequence matches in KEGG and can belong to other species.

- Undecaprenylphosphate + UDP-L-Ara4FN + H+ <=> Undecaprenyl phosphate alpha-L-Ara4FN + UDP in the cytosol. Udp-4-Deoxy-4-Formamido-L-Arabinose:Undecaprenyl-Phosphate 4-Deoxy-4-Formamido-L-Arabinosyltransferase (EC 2.4.2.-, 2.7.8.30), encoded by mfun:GXM21_11515.
- UDP-MurNAc + NADP <=> NADPH + H+ + UDP-N-acetylglucosamine enolpyruvate in the cytosol. UDP-N-acetylmuramate:NADP+ oxidoreductase (EC 1.1.1.158, 1.3.1.98), encoded by lpa:lpa_03823.
- UDP-MurNAc + NAD <=> NADH + H+ + UDP-N-acetylglucosamine enolpyruvate in the cytosol. UDP-N-acetylmuramate:NADP+ oxidoreductase (EC 1.1.1.158, 1.3.1.98), encoded by lpa:lpa_03823.
- CDP-4-dehydro-3,6-dideoxy-D-glucose + H2O + NAD <=> CDP-4-dehydro-6-deoxy-D-glucose + NADH + H+ in the cytosol. CDP-4-dehydro-3,6-dideoxy-D-glucose:NAD+ 3-oxydoreductase (EC 1.17.1.1), encoded by yma:DA391_20625 or lph:LPV_3306 or msd:MYSTI_07516.
- H2O + NADP + CDP-4-dehydro-3,6-dideoxy-D-glucose <=> NADPH + H+ + CDP-4-dehydro-6-deoxy-D-glucose in the cytosol. CDP-4-dehydro-3,6-dideoxy-D-glucose:NADP+ 3-oxydoreductase (EC 1.17.1.1), encoded by yma:DA391_20625 or lph:LPV_3306 or msd:MYSTI_07516.
- N-Acetyl-D-mannosamine + H2O + Phosphoenolpyruvate => 5-acetamido-3,5-dideoxy-D-glycero-beta-D-galacto-non-2-ulopyranosonate + Phosphate in the cytosol. phosphoenolpyruvate:N-acetyl-D-mannosamine C-(1-carboxyvinyl)transferase (phosphate-hydrolysing, 2-carboxy-2-oxoethyl-forming) (EC 2.5.1.56), encoded by ssut:TL13_1188.
- N-Acetylmannosamine 6-phosphate + H2O + Phosphoenolpyruvate => N-Acetylneuraminate 9-phosphate + Phosphate in the cytosol. Phosphoenolpyruvate:N-Acetyl-D-Mannosamine-6-Phosphate C-(1-Carboxyvinyl)Transferase (Phosphate-Hydrolysing, 2-Carboxy-2-Oxoethyl-Forming) (EC 2.5.1.56, 2.5.1.57), encoded by ssut:TL13_1188.
- 2,4-Bis(acetamido)-2,4,6-trideoxy-beta-L-altropyranose + H2O + Phosphoenolpyruvate => 5,7-Bis(acetylamino)-3,5,7,9-tetradeoxy-L-glycero-alpha-L-manno-2-nonulopyranosonic acid + Phosphate in the cytosol. phosphoenolpyruvate:2,4-bis(acetylamino)-2,4,6-trideoxy-beta-L-altropyranose transferase (phosphate-hydrolysing, 2,7-acetylamino-transfering, 2-carboxy-2-oxoethyl-forming) (EC 2.5.1.97), encoded by cste:H3L98_05395.
- 5,7-Bis(acetylamino)-3,5,7,9-tetradeoxy-L-glycero-alpha-L-manno-2-nonulopyranosonic acid + CTP => CMP-5,7-diacetamido-3,5,7,9-tetradeoxy-L-glycero-alpha-L-manno-non-2-ulopyranosonate + PPi + H+ in the cytosol. CTP:pseudaminate cytidylyltransferase (EC 2.7.7.81), encoded by bhl:Bache_1940.
- UDP-2-acetamido-4-amino-2,4,6-trideoxy-beta-L-altrose + Acetyl-CoA => UDP-2,4-bis(acetamido)-2,4,6-trideoxy-beta-L-altropyranose + CoA + H+ in the cytosol. acetyl-CoA:UDP-4-amino-4,6-dideoxy-N-acetyl-beta-L-altrosamine 4-N-acetyltransferase (EC 2.3.1.-, 2.3.1.202), encoded by camy:CSUIS_1216.
- Chitobiose + H2O <=> 2 N-Acetyl-beta-D-glucosamine in the cytosol. chitobiose N-acetylglucosaminohydrolase (EC 3.2.1.52), encoded by pth:PTH_2281 or lpa:lpa_01849 or lpc:LPC_2408.
- D-Glucosamine phosphate <=> D-Glucosamine1-phosphate in the cytosol. Phosphoglucosamine Mutase (EC 5.4.2.10), encoded by lpc:LPC_3080.
- D-Glucosamine1-phosphate + Acetyl-CoA => CoA + H+ + N-Acetyl-D-glucosamine1-phosphate in the cytosol. Glucosamine-1-Phosphate N-Acetyltransferase (EC 2.3.1.157), encoded by lpc:LPC_3161.
- N-Acetyl-D-glucosamine1-phosphate + UTP <=> PPi + UDP-N-acetylglucosamine in the cytosol. Udp-N-Acetylglucosamine Diphosphorylase (EC 2.7.7.23), encoded by lpc:LPC_3161.
- UDP-N-acetylglucosamine + Phosphoenolpyruvate => UDP-N-acetylglucosamine enolpyruvate + Phosphate in the cytosol. Phosphoenolpyruvate:Udp-N-Acetyl-D-Glucosamine 1-Carboxyvinyl-Transferase (EC 2.5.1.7), encoded by bgg:CFK41_07915 or lpc:LPC_2726 or bcv:Bcav_3260 or lpc:LPC_2448.
- UDP-N-acetylglucosamine <=> UDP-N-acetyl-D-mannosamine in the cytosol. UDP-N-acetyl-D-glucosamine 2-epimerase (EC 5.1.3.14), encoded by lpil:LIP_2377.
- UDP-N-acetylglucosamine => UDP-2-acetamido-2,6-dideoxy-beta-L-arabino-4-hexulose + H2O in the cytosol. Udp-N-Acetylglucosamine Hydro-Lyase (Inverting; Udp-2-Acetamido-2,6-Dideoxy-Beta-L-Arabino-Hexos-4-Ulose-Forming) (EC 4.2.1.115), encoded by hmu:Hmuk_1471.
- UDP-L-Ara4O + L-Glutamate <=> UDP-L-Ara4N + 2-Oxoglutarate in the cytosol. rxn07474 (EC 2.6.1.87, 2.6.1.92), encoded by ccel:CCDG5_0718.

Genes: bgg:CFK41_07915, lpc:LPC_2726, bcv:Bcav_3260, lpc:LPC_2448, mfun:GXM21_11515, lpc:LPC_3161, lpa:lpa_03823, lpil:LIP_2377, yma:DA391_20625, lph:LPV_3306, msd:MYSTI_07516, bhl:Bache_1940, ssut:TL13_1188, cste:H3L98_05395, camy:CSUIS_1216, pth:PTH_2281, lpa:lpa_01849, lpc:LPC_2408, hmu:Hmuk_1471, lpc:LPC_3080, ccel:CCDG5_0718